output_orthofinder_from_IAI1 (PaulineGHG/aucomana): NAD(P)/NADPH interconversion
Organism: an organism or community that the file does not name
3 reactions and 11 genes.

- NAD+ + ATP -> H+ + NADP+ + ADP in the cytosol. NAD kinase, encoded by c3137.
- 5 H+ [cytosol] + a ubiquinone [cytosol] + NADH [cytosol] <-> 4 H+ [extracellular] + NAD+ [cytosol] + an ubiquinol [cytosol]. respiratory NADH dehydrogenase 2/cupric reductase, encoded by (c2826) or (c1382) or (c2822) or (c2827) or (c2824) or (c2825) or (c2828).
- NAD+ + NADPH <-> NADP+ + NADH in the cytosol. pyridine nucleotide transhydrogenase, encoded by (c1994) or (c1995) or (c4923).

Genes: c3137, c2826, c1382, c2822, c2827, c2824, c2825, c2828, c1994, c1995, c4923